# Metabolic pathways - Mesotoga prima (part 1 of 4)
KEGG pathway mpg01100
Organism: Mesotoga prima (Prokaryotes > Bacteria > Thermotogota > Mesotoga)
Genes are placed on KEGG's reference pathway by orthology. The organism may not use every step.
Class: Pathway map

Fatty acid biosynthesis, elongation (module M00083, complete in this genome):
(1) Acetyl-[acyl-carrier protein] + Malonyl-[acyl-carrier protein] <=> Acetoacetyl-[acp]. Acetyl-[acyl-carrier protein] + Malonyl-[acyl-carrier protein] <=> Acetoacetyl-[acp] + CO2 + Acyl-carrier protein (R04355, EC 2.3.1.179). Catalysed by 3-oxoacyl-[acyl-carrier-protein] synthase II: Theba_0552.
(2) Acetoacetyl-[acp] <=> (3R)-3-Hydroxybutanoyl-[acyl-carrier protein]. (3R)-3-Hydroxybutanoyl-[acyl-carrier protein] + NADP+ <=> Acetoacetyl-[acp] + NADPH + H+ (R04533, EC 1.1.1.100). Catalysed by 3-oxoacyl-[acyl-carrier protein] reductase: Theba_1407.
(3) (3R)-3-Hydroxybutanoyl-[acyl-carrier protein] <=> But-2-enoyl-[acyl-carrier protein]. (3R)-3-Hydroxybutanoyl-[acyl-carrier protein] <=> But-2-enoyl-[acyl-carrier protein] + H2O (R04428, EC 4.2.1.59). Catalysed by 3-hydroxyacyl-[acyl-carrier-protein] dehydratase: Theba_0556.
(4) But-2-enoyl-[acyl-carrier protein] <=> Butyryl-[acp]. Butyryl-[acp] + NAD+ <=> But-2-enoyl-[acyl-carrier protein] + NADH + H+ (R04429, EC 1.3.1.9). Catalysed by enoyl-[acyl-carrier protein] reductase II: Theba_0555.
(5) Butyryl-[acp] + Malonyl-[acyl-carrier protein] <=> 3-Oxohexanoyl-[acp]. Butyryl-[acp] + Malonyl-[acyl-carrier protein] <=> 3-Oxohexanoyl-[acp] + CO2 + Acyl-carrier protein (R04952, EC 2.3.1.179). Catalysed by 3-oxoacyl-[acyl-carrier-protein] synthase II: Theba_0552.
(6) 3-Oxohexanoyl-[acp] <=> (3R)-3-Hydroxyhexanoyl-[acyl-carrier protein]. (3R)-3-Hydroxyhexanoyl-[acyl-carrier protein] + NADP+ <=> 3-Oxohexanoyl-[acp] + NADPH + H+ (R04953, EC 1.1.1.100). Catalysed by 3-oxoacyl-[acyl-carrier protein] reductase: Theba_1407.
(7) (3R)-3-Hydroxyhexanoyl-[acyl-carrier protein] <=> trans-Hex-2-enoyl-[acp]. (3R)-3-Hydroxyhexanoyl-[acyl-carrier protein] <=> trans-Hex-2-enoyl-[acp] + H2O (R04954, EC 4.2.1.59). Catalysed by 3-hydroxyacyl-[acyl-carrier-protein] dehydratase: Theba_0556.
(8) trans-Hex-2-enoyl-[acp] <=> Hexanoyl-[acp]. Hexanoyl-[acp] + NAD+ <=> trans-Hex-2-enoyl-[acp] + NADH + H+ (R04955, EC 1.3.1.9). Catalysed by enoyl-[acyl-carrier protein] reductase II: Theba_0555.
(9) Hexanoyl-[acp] + Malonyl-[acyl-carrier protein] <=> 3-Oxooctanoyl-[acp]. Hexanoyl-[acp] + Malonyl-[acyl-carrier protein] <=> 3-Oxooctanoyl-[acp] + CO2 + Acyl-carrier protein (R04957, EC 2.3.1.179). Catalysed by 3-oxoacyl-[acyl-carrier-protein] synthase II: Theba_0552.
(10) 3-Oxooctanoyl-[acp] <=> (3R)-3-Hydroxyoctanoyl-[acyl-carrier protein]. (3R)-3-Hydroxyoctanoyl-[acyl-carrier protein] + NADP+ <=> 3-Oxooctanoyl-[acp] + NADPH + H+ (R04536, EC 1.1.1.100). Catalysed by 3-oxoacyl-[acyl-carrier protein] reductase: Theba_1407.
(11) (3R)-3-Hydroxyoctanoyl-[acyl-carrier protein] <=> trans-Oct-2-enoyl-[acp]. (3R)-3-Hydroxyoctanoyl-[acyl-carrier protein] <=> trans-Oct-2-enoyl-[acp] + H2O (R04537, EC 4.2.1.59). Catalysed by 3-hydroxyacyl-[acyl-carrier-protein] dehydratase: Theba_0556.
(12) trans-Oct-2-enoyl-[acp] <=> Octanoyl-[acp]. Octanoyl-[acp] + NAD+ <=> trans-Oct-2-enoyl-[acp] + NADH + H+ (R04958, EC 1.3.1.9). Catalysed by enoyl-[acyl-carrier protein] reductase II: Theba_0555.
(13) Octanoyl-[acp] + Malonyl-[acyl-carrier protein] <=> 3-Oxodecanoyl-[acp]. Octanoyl-[acp] + Malonyl-[acyl-carrier protein] <=> 3-Oxodecanoyl-[acp] + CO2 + Acyl-carrier protein (R04960, EC 2.3.1.179). Catalysed by 3-oxoacyl-[acyl-carrier-protein] synthase II: Theba_0552.
(14) 3-Oxodecanoyl-[acp] <=> (3R)-3-Hydroxydecanoyl-[acyl-carrier protein]. (3R)-3-Hydroxydecanoyl-[acyl-carrier protein] + NADP+ <=> 3-Oxodecanoyl-[acp] + NADPH (R04534, EC 1.1.1.100). Catalysed by 3-oxoacyl-[acyl-carrier protein] reductase: Theba_1407.
(15) (3R)-3-Hydroxydecanoyl-[acyl-carrier protein] <=> trans-Dec-2-enoyl-[acp]. (3R)-3-Hydroxydecanoyl-[acyl-carrier protein] <=> trans-Dec-2-enoyl-[acp] + H2O (R04535, EC 4.2.1.59). Catalysed by 3-hydroxyacyl-[acyl-carrier-protein] dehydratase: Theba_0556.
(16) trans-Dec-2-enoyl-[acp] <=> Decanoyl-[acp]. Decanoyl-[acp] + NAD+ <=> trans-Dec-2-enoyl-[acp] + NADH + H+ (R04961, EC 1.3.1.9). Catalysed by enoyl-[acyl-carrier protein] reductase II: Theba_0555.
(17) Decanoyl-[acp] + Malonyl-[acyl-carrier protein] <=> 3-Oxododecanoyl-[acp]. Decanoyl-[acp] + Malonyl-[acyl-carrier protein] <=> 3-Oxododecanoyl-[acp] + CO2 + Acyl-carrier protein (R04963, EC 2.3.1.179). Catalysed by 3-oxoacyl-[acyl-carrier-protein] synthase II: Theba_0552.
(18) 3-Oxododecanoyl-[acp] <=> (3R)-3-Hydroxydodecanoyl-[acyl-carrier protein]. (3R)-3-Hydroxydodecanoyl-[acyl-carrier protein] + NADP+ <=> 3-Oxododecanoyl-[acp] + NADPH + H+ (R04964, EC 1.1.1.100). Catalysed by 3-oxoacyl-[acyl-carrier protein] reductase: Theba_1407.
(19) (3R)-3-Hydroxydodecanoyl-[acyl-carrier protein] <=> trans-Dodec-2-enoyl-[acp]. (3R)-3-Hydroxydodecanoyl-[acyl-carrier protein] <=> trans-Dodec-2-enoyl-[acp] + H2O (R04965, EC 4.2.1.59). Catalysed by 3-hydroxyacyl-[acyl-carrier-protein] dehydratase: Theba_0556.
(20) trans-Dodec-2-enoyl-[acp] <=> Dodecanoyl-[acyl-carrier protein]. Dodecanoyl-[acyl-carrier protein] + NAD+ <=> trans-Dodec-2-enoyl-[acp] + NADH + H+ (R04724, EC 1.3.1.9). Catalysed by enoyl-[acyl-carrier protein] reductase II: Theba_0555.
(21) Dodecanoyl-[acyl-carrier protein] + Malonyl-[acyl-carrier protein] <=> 3-Oxotetradecanoyl-[acp]. Dodecanoyl-[acyl-carrier protein] + Malonyl-[acyl-carrier protein] <=> 3-Oxotetradecanoyl-[acp] + CO2 + Acyl-carrier protein (R04726, EC 2.3.1.179). Catalysed by 3-oxoacyl-[acyl-carrier-protein] synthase II: Theba_0552.
(22) 3-Oxotetradecanoyl-[acp] <=> (3R)-3-Hydroxytetradecanoyl-[acyl-carrier protein]. (3R)-3-Hydroxytetradecanoyl-[acyl-carrier protein] + NADP+ <=> 3-Oxotetradecanoyl-[acp] + NADPH + H+ (R04566, EC 1.1.1.100). Catalysed by 3-oxoacyl-[acyl-carrier protein] reductase: Theba_1407.
(23) (3R)-3-Hydroxytetradecanoyl-[acyl-carrier protein] <=> trans-Tetradec-2-enoyl-[acp]. (3R)-3-Hydroxytetradecanoyl-[acyl-carrier protein] <=> trans-Tetradec-2-enoyl-[acp] + H2O (R04568, EC 4.2.1.59). Catalysed by 3-hydroxyacyl-[acyl-carrier-protein] dehydratase: Theba_0556.
(24) trans-Tetradec-2-enoyl-[acp] <=> Tetradecanoyl-[acp]. Tetradecanoyl-[acp] + NAD+ <=> trans-Tetradec-2-enoyl-[acp] + NADH + H+ (R04966, EC 1.3.1.9). Catalysed by enoyl-[acyl-carrier protein] reductase II: Theba_0555.
(25) Tetradecanoyl-[acp] + Malonyl-[acyl-carrier protein] <=> 3-Oxohexadecanoyl-[acp]. Tetradecanoyl-[acp] + Malonyl-[acyl-carrier protein] <=> 3-Oxohexadecanoyl-[acp] + CO2 + Acyl-carrier protein (R04968, EC 2.3.1.179). Catalysed by 3-oxoacyl-[acyl-carrier-protein] synthase II: Theba_0552.
(26) 3-Oxohexadecanoyl-[acp] <=> (3R)-3-Hydroxypalmitoyl-[acyl-carrier protein]. (3R)-3-Hydroxypalmitoyl-[acyl-carrier protein] + NADP+ <=> 3-Oxohexadecanoyl-[acp] + NADPH + H+ (R04543, EC 1.1.1.100). Catalysed by 3-oxoacyl-[acyl-carrier protein] reductase: Theba_1407.
(27) (3R)-3-Hydroxypalmitoyl-[acyl-carrier protein] <=> trans-Hexadec-2-enoyl-[acp]. (3R)-3-Hydroxypalmitoyl-[acyl-carrier protein] <=> trans-Hexadec-2-enoyl-[acp] + H2O (R04544, EC 4.2.1.59). Catalysed by 3-hydroxyacyl-[acyl-carrier-protein] dehydratase: Theba_0556.
(28) trans-Hexadec-2-enoyl-[acp] <=> Hexadecanoyl-[acp]. Hexadecanoyl-[acp] + NAD+ <=> trans-Hexadec-2-enoyl-[acp] + NADH + H+ (R04969, EC 1.3.1.9). Catalysed by enoyl-[acyl-carrier protein] reductase II: Theba_0555.

Glycolysis (Embden-Meyerhof pathway), glucose => pyruvate (module M00001, complete in this genome):
(1) alpha-D-Glucose <=> alpha-D-Glucose 6-phosphate. ATP + alpha-D-Glucose <=> ADP + alpha-D-Glucose 6-phosphate (R01786, EC 2.7.1.2). Catalysed by glucokinase: Theba_0709, Theba_1434.
(2) alpha-D-Glucose 6-phosphate <=> D-Fructose 6-phosphate (R13199, EC 5.3.1.9). Catalysed by glucose-6-phosphate isomerase: Theba_0467.
(3) D-Fructose 6-phosphate <=> D-Fructose 1,6-bisphosphate. ATP + D-Fructose 6-phosphate <=> ADP + D-Fructose 1,6-bisphosphate (R00756, EC 2.7.1.11). Catalysed by 6-phosphofructokinase 1: Theba_2216; 6-phosphofructokinase 2: Theba_1887; ATP-dependent phosphofructokinase / diphosphate-dependent phosphofructokinase: Theba_0439, Theba_0582.
(4) D-Fructose 1,6-bisphosphate <=> Glycerone phosphate + D-Glyceraldehyde 3-phosphate (R01068, EC 4.1.2.13). Catalysed by fructose-bisphosphate aldolase, class II: Theba_0427.
(5) Glycerone phosphate <=> D-Glyceraldehyde 3-phosphate. D-Glyceraldehyde 3-phosphate <=> Glycerone phosphate (R01015, EC 5.3.1.1). Catalysed by triosephosphate isomerase (TIM): Theba_0014.
(6) D-Glyceraldehyde 3-phosphate <=> 3-Phospho-D-glyceroyl phosphate. D-Glyceraldehyde 3-phosphate + Orthophosphate + NAD+ <=> 3-Phospho-D-glyceroyl phosphate + NADH + H+ (R01061, EC 1.2.1.12). Catalysed by glyceraldehyde 3-phosphate dehydrogenase (phosphorylating): Theba_0013.
(7) 3-Phospho-D-glyceroyl phosphate <=> 3-Phospho-D-glycerate. ATP + 3-Phospho-D-glycerate <=> ADP + 3-Phospho-D-glyceroyl phosphate (R01512, EC 2.7.2.3). Catalysed by phosphoglycerate kinase: Theba_0014.
(8) 3-Phospho-D-glycerate <=> 2-Phospho-D-glycerate. 2-Phospho-D-glycerate <=> 3-Phospho-D-glycerate (R01518, EC 5.4.2.11). Catalysed by 2,3-bisphosphoglycerate-dependent phosphoglycerate mutase: Theba_1818.
(9) 2-Phospho-D-glycerate <=> Phosphoenolpyruvate. 2-Phospho-D-glycerate <=> Phosphoenolpyruvate + H2O (R00658, EC 4.2.1.11). Catalysed by enolase 1/2/3: Theba_0203.
(10) Phosphoenolpyruvate <=> Pyruvate. ATP + Pyruvate <=> ADP + Phosphoenolpyruvate (R00200, EC 2.7.1.40). Catalysed by pyruvate kinase: Theba_1839, Theba_2217.

Gluconeogenesis, oxaloacetate => fructose-6P (module M00003, complete in this genome):
(1) Oxaloacetate <=> Phosphoenolpyruvate. ATP + Oxaloacetate <=> ADP + Phosphoenolpyruvate + CO2 (R00341, EC 4.1.1.49). Catalysed by phosphoenolpyruvate carboxykinase (ATP): Theba_2051.
(2) Phosphoenolpyruvate <=> 2-Phospho-D-glycerate. Reaction R00658 (Theba_0203), as in step 9 of module M00001.
(3) 2-Phospho-D-glycerate <=> 3-Phospho-D-glycerate. Reaction R01518 (Theba_1818), as in step 8 of module M00001.
(4) 3-Phospho-D-glycerate <=> 3-Phospho-D-glyceroyl phosphate. Reaction R01512 (Theba_0014), as in step 7 of module M00001.
(5) 3-Phospho-D-glyceroyl phosphate <=> D-Glyceraldehyde 3-phosphate. Reaction R01061 (Theba_0013), as in step 6 of module M00001.
(6) D-Glyceraldehyde 3-phosphate <=> Glycerone phosphate. Reaction R01015 (Theba_0014), as in step 5 of module M00001.
(7) Glycerone phosphate + D-Glyceraldehyde 3-phosphate <=> D-Fructose 1,6-bisphosphate. Reaction R01068 (Theba_0427), as in step 4 of module M00001.
(8) D-Fructose 1,6-bisphosphate <=> D-Fructose 6-phosphate. D-Fructose 1,6-bisphosphate + H2O <=> D-Fructose 6-phosphate + Orthophosphate (R00762, EC 3.1.3.11). Catalysed by fructose-1,6-bisphosphatase II: Theba_0037.

UDP-MurNAc biosynthesis, Fru-6P => UDP-MurNAc (module M00995, complete in this genome):
(1) D-Fructose 6-phosphate <=> D-Glucosamine 6-phosphate. L-Glutamine + D-Fructose 6-phosphate <=> L-Glutamate + D-Glucosamine 6-phosphate (R00768, EC 2.6.1.16). Catalysed by glutamine---fructose-6-phosphate transaminase (isomerizing): Theba_0236, Theba_1410.
(2) D-Glucosamine 6-phosphate <=> alpha-D-Glucosamine 1-phosphate. alpha-D-Glucosamine 1-phosphate <=> D-Glucosamine 6-phosphate (R02060, EC 5.4.2.10). Catalysed by phosphoglucosamine mutase: Theba_1216.
(3) alpha-D-Glucosamine 1-phosphate <=> N-Acetyl-alpha-D-glucosamine 1-phosphate. Acetyl-CoA + alpha-D-Glucosamine 1-phosphate <=> CoA + N-Acetyl-alpha-D-glucosamine 1-phosphate (R05332, EC 2.3.1.157). Catalysed by bifunctional UDP-N-acetylglucosamine pyrophosphorylase / glucosamine-1-phosphate N-acetyltransferase: Theba_0978, Theba_1956.
(4) N-Acetyl-alpha-D-glucosamine 1-phosphate <=> UDP-N-acetyl-alpha-D-glucosamine. UTP + N-Acetyl-alpha-D-glucosamine 1-phosphate <=> Diphosphate + UDP-N-acetyl-alpha-D-glucosamine (R00416, EC 2.7.7.23). Catalysed by bifunctional UDP-N-acetylglucosamine pyrophosphorylase / glucosamine-1-phosphate N-acetyltransferase: Theba_0978, Theba_1956.
(5) UDP-N-acetyl-alpha-D-glucosamine <=> UDP-N-acetyl-3-(1-carboxyvinyl)-D-glucosamine. Phosphoenolpyruvate + UDP-N-acetyl-alpha-D-glucosamine <=> UDP-N-acetyl-3-(1-carboxyvinyl)-D-glucosamine + Orthophosphate (R00660, EC 2.5.1.7). Catalysed by UDP-N-acetylglucosamine 1-carboxyvinyltransferase: Theba_2402.
(6) UDP-N-acetyl-3-(1-carboxyvinyl)-D-glucosamine <=> UDP-N-acetylmuramate. UDP-N-acetylmuramate + NAD+ <=> UDP-N-acetyl-3-(1-carboxyvinyl)-D-glucosamine + NADH + H+ (R03191, EC 1.3.1.98). Catalysed by UDP-N-acetylmuramate dehydrogenase: Theba_0804. Alternatively: UDP-N-acetylmuramate + NADP+ <=> UDP-N-acetyl-3-(1-carboxyvinyl)-D-glucosamine + NADPH + H+ (R03192, EC 1.3.1.98). Catalysed by UDP-N-acetylmuramate dehydrogenase: Theba_0804.

Threonine biosynthesis, aspartate => homoserine => threonine (module M00018, complete in this genome):
(1) L-Aspartate <=> 4-Phospho-L-aspartate. ATP + L-Aspartate <=> ADP + 4-Phospho-L-aspartate (R00480, EC 2.7.2.4). Catalysed by aspartate kinase: Theba_1106; bifunctional aspartokinase / homoserine dehydrogenase 1: Theba_0159, Theba_0166.
(2) 4-Phospho-L-aspartate <=> L-Aspartate 4-semialdehyde. L-Aspartate 4-semialdehyde + Orthophosphate + NADP+ <=> 4-Phospho-L-aspartate + NADPH + H+ (R02291, EC 1.2.1.11). Catalysed by aspartate-semialdehyde dehydrogenase: Theba_1101.
(3) L-Aspartate 4-semialdehyde <=> L-Homoserine. L-Homoserine + NAD+ <=> L-Aspartate 4-semialdehyde + NADH + H+ (R01773, EC 1.1.1.3). Catalysed by bifunctional aspartokinase / homoserine dehydrogenase 1: Theba_0159, Theba_0166. Alternatively: L-Homoserine + NADP+ <=> L-Aspartate 4-semialdehyde + NADPH + H+ (R01775, EC 1.1.1.3). Catalysed by bifunctional aspartokinase / homoserine dehydrogenase 1: Theba_0159, Theba_0166.
(4) L-Homoserine <=> O-Phospho-L-homoserine. ATP + L-Homoserine <=> ADP + O-Phospho-L-homoserine (R01771, EC 2.7.1.39). Catalysed by homoserine kinase: Theba_0161, Theba_0168.
(5) O-Phospho-L-homoserine <=> L-Threonine. O-Phospho-L-homoserine + H2O <=> L-Threonine + Orthophosphate (R01466, EC 4.2.3.1). Catalysed by threonine synthase: Theba_0160, Theba_0167, Theba_0634, Theba_0936, Theba_2070.

Pyrimidine ribonucleotide biosynthesis, UMP => UDP/UTP,CDP/CTP (module M00052, complete in this genome):
(1) UMP <=> UDP. ATP + UMP <=> ADP + UDP (R00158, EC 2.7.4.22). Catalysed by uridylate kinase: Theba_0204.
(2) UDP <=> UTP. ATP + UDP <=> ADP + UTP (R00156, EC 2.7.4.6). Catalysed by nucleoside-diphosphate kinase: Theba_1336.
(3) UTP <=> CTP. ATP + UTP + Ammonia <=> ADP + Orthophosphate + CTP (R00571, EC 6.3.4.2). Catalysed by CTP synthase: Theba_0815. Alternatively: ATP + UTP + L-Glutamine + H2O <=> ADP + Orthophosphate + CTP + L-Glutamate (R00573, EC 6.3.4.2). Catalysed by CTP synthase: Theba_0815.
(4) CTP <=> CDP. ATP + CDP <=> ADP + CTP (R00570, EC 2.7.4.6). Catalysed by nucleoside-diphosphate kinase: Theba_1336.

Adenine ribonucleotide biosynthesis, IMP => ADP,ATP (module M00049, complete in this genome):
(1) IMP <=> N6-(1,2-Dicarboxyethyl)-AMP. GTP + IMP + L-Aspartate <=> GDP + Orthophosphate + N6-(1,2-Dicarboxyethyl)-AMP (R01135, EC 6.3.4.4). Catalysed by adenylosuccinate synthase: Theba_2121.
(2) N6-(1,2-Dicarboxyethyl)-AMP <=> AMP. N6-(1,2-Dicarboxyethyl)-AMP <=> Fumarate + AMP (R01083, EC 4.3.2.2). Catalysed by adenylosuccinate lyase: Theba_2120.
(3) AMP <=> ADP. ATP + AMP <=> 2 ADP (R00127, EC 2.7.4.3). Catalysed by adenylate kinase: Theba_0698.
(4) ADP <=> ATP. ATP + NDP <=> ADP + Nucleoside triphosphate (R00331, EC 2.7.4.6). Catalysed by nucleoside-diphosphate kinase: Theba_1336.

C1-unit interconversion, prokaryotes (module M00140, complete in this genome):
(1) Tetrahydrofolate <=> 5,10-Methylenetetrahydrofolate. 5,10-Methylenetetrahydrofolate + Glycine + H2O <=> Tetrahydrofolate + L-Serine (R00945, EC 2.1.2.1). Catalysed by glycine hydroxymethyltransferase: Theba_0279.
(2) 5,10-Methylenetetrahydrofolate <=> 5,10-Methenyltetrahydrofolate. 5,10-Methylenetetrahydrofolate + NADP+ <=> 5,10-Methenyltetrahydrofolate + NADPH (R01220, EC 1.5.1.5). Catalysed by methylenetetrahydrofolate dehydrogenase (NADP+) / methenyltetrahydrofolate cyclohydrolase: Theba_0884.
(3) 5,10-Methenyltetrahydrofolate <=> 10-Formyltetrahydrofolate. 5,10-Methenyltetrahydrofolate + H2O <=> 10-Formyltetrahydrofolate + H+ (R01655, EC 3.5.4.9). Catalysed by methylenetetrahydrofolate dehydrogenase (NADP+) / methenyltetrahydrofolate cyclohydrolase: Theba_0884; methenyltetrahydrofolate cyclohydrolase: Theba_0572.
(4) 10-Formyltetrahydrofolate <=> Tetrahydrofolate. Tetrahydrofolate + Formate + ATP <=> ADP + Orthophosphate + 10-Formyltetrahydrofolate (R00943, EC 6.3.4.3). Catalysed by formate--tetrahydrofolate ligase: Theba_0885.

Formaldehyde assimilation, ribulose monophosphate pathway (module M00345, complete in this genome):
(1) D-Ribulose 5-phosphate + Formaldehyde <=> D-arabino-Hex-3-ulose 6-phosphate (R05338, EC 4.1.2.43). Catalysed by 3-hexulose-6-phosphate synthase: Theba_2591.
(2) D-arabino-Hex-3-ulose 6-phosphate <=> D-Fructose 6-phosphate (R05339, EC 5.3.1.27). Catalysed by 6-phospho-3-hexuloisomerase: Theba_2592.
(3) D-Fructose 6-phosphate <=> D-Fructose 1,6-bisphosphate. Reaction R00756 (Theba_2216, Theba_1887, Theba_0439, Theba_0582), as in step 3 of module M00001.
(4) D-Fructose 1,6-bisphosphate <=> D-Glyceraldehyde 3-phosphate. Reaction R01068 (Theba_0427), as in step 4 of module M00001.

Histidine degradation, histidine => N-formiminoglutamate => glutamate (module M00045, complete in this genome):
(1) L-Histidine <=> Urocanate. L-Histidine <=> Urocanate + Ammonia (R01168, EC 4.3.1.3). Catalysed by histidine ammonia-lyase: Theba_0907.
(2) Urocanate <=> 4-Imidazolone-5-propanoate. 4-Imidazolone-5-propanoate <=> Urocanate + H2O (R02914, EC 4.2.1.49). Catalysed by urocanate hydratase: Theba_0999.
(3) 4-Imidazolone-5-propanoate <=> N-Formimino-L-glutamate. 4-Imidazolone-5-propanoate + H2O <=> N-Formimino-L-glutamate (R02288, EC 3.5.2.7). Catalysed by imidazolonepropionase: Theba_0353.
(4) N-Formimino-L-glutamate <=> N-Formyl-L-glutamate. Reaction R02286. No gene is listed for this step.
(5) N-Formyl-L-glutamate <=> L-Glutamate. Reaction R00525. No gene is listed for this step.
  Alternative to steps 4-5: N-Formimino-L-glutamate <=> L-Glutamate. 5-Formiminotetrahydrofolate + L-Glutamate <=> Tetrahydrofolate + N-Formimino-L-glutamate (R02287, EC 2.1.2.5). Catalysed by glutamate formiminotransferase / 5-formyltetrahydrofolate cyclo-ligase: Theba_0352.

Pentose phosphate pathway, non-oxidative phase, fructose-6P => ribose-5P (module M00007, complete in this genome):
(1) D-Fructose 6-phosphate + D-Glyceraldehyde 3-phosphate <=> D-Erythrose 4-phosphate + D-Xylulose 5-phosphate (R01067, EC 2.2.1.1). Catalysed by transketolase: Theba_1333.
(2) D-Erythrose 4-phosphate + D-Fructose 6-phosphate <=> Sedoheptulose 7-phosphate + D-Glyceraldehyde 3-phosphate. Sedoheptulose 7-phosphate + D-Glyceraldehyde 3-phosphate <=> D-Erythrose 4-phosphate + D-Fructose 6-phosphate (R08575, EC 2.2.1.2). Catalysed by transaldolase: Theba_0707, Theba_2545.
(3) Sedoheptulose 7-phosphate + D-Glyceraldehyde 3-phosphate <=> D-Ribose 5-phosphate + D-Xylulose 5-phosphate (R01641, EC 2.2.1.1). Catalysed by transketolase: Theba_1333.
(4) D-Xylulose 5-phosphate <=> D-Ribulose 5-phosphate. D-Ribulose 5-phosphate <=> D-Xylulose 5-phosphate (R01529, EC 5.1.3.1). Catalysed by ribulose-phosphate 3-epimerase: Theba_0639.
(5) D-Ribulose 5-phosphate <=> D-Ribose 5-phosphate. Reaction R01056. No gene is listed for this step.

Glycine cleavage system (module M00621, complete in this genome):
(1) Glycine + Lipoylprotein <=> [Protein]-S8-aminomethyldihydrolipoyllysine + CO2 (R03425, EC 1.4.4.2). Catalysed by glycine cleavage system P protein (glycine dehydrogenase) subunit 1: Theba_2212; glycine cleavage system P protein (glycine dehydrogenase) subunit 2: Theba_2211.
(2) [Protein]-S8-aminomethyldihydrolipoyllysine + Tetrahydrofolate <=> Dihydrolipoylprotein + 5,10-Methylenetetrahydrofolate + Ammonia (R04125, EC 2.1.2.10). Catalysed by glycine cleavage system T protein (aminomethyltransferase): Theba_2214.
(3) Dihydrolipoylprotein <=> Lipoylprotein. Dihydrolipoylprotein + NAD+ <=> Lipoylprotein + NADH + H+ (R03815, EC 1.8.1.4). Catalysed by dihydrolipoyl dehydrogenase: Theba_0608.
(4) From the substrate of step 2: Glycine + Tetrahydrofolate <=> Ammonia + 5,10-Methylenetetrahydrofolate. Glycine + Tetrahydrofolate + NAD+ <=> 5,10-Methylenetetrahydrofolate + Ammonia + CO2 + NADH + H+ (R01221, EC 1.4.1.27). Catalysed by glycine cleavage system P protein (glycine dehydrogenase) subunit 1: Theba_2212; glycine cleavage system P protein (glycine dehydrogenase) subunit 2: Theba_2211; dihydrolipoyl dehydrogenase: Theba_0608; glycine cleavage system T protein (aminomethyltransferase): Theba_2214; glycine cleavage system H protein: Theba_2213.

Pyruvate oxidation, pyruvate => acetyl-CoA (module M00307, complete in this genome):
(1) Pyruvate + Thiamin diphosphate => 2-(alpha-Hydroxyethyl)thiamine diphosphate. Reaction R00014. No gene is listed for this step.
(2) 2-(alpha-Hydroxyethyl)thiamine diphosphate + Enzyme N6-(lipoyl)lysine => [Dihydrolipoyllysine-residue acetyltransferase] S-acetyldihydrolipoyllysine + Thiamin diphosphate. Reaction R03270. No gene is listed for this step.
(3) [Dihydrolipoyllysine-residue acetyltransferase] S-acetyldihydrolipoyllysine => Acetyl-CoA + Enzyme N6-(dihydrolipoyl)lysine. Reaction R02569. No gene is listed for this step.
  Alternative to steps 1-3: Pyruvate <=> Acetyl-CoA. Pyruvate + CoA + NAD+ <=> Acetyl-CoA + CO2 + NADH + H+ (R00209, EC 1.2.1.104). Catalysed by dihydrolipoyl dehydrogenase: Theba_0608. Alternatively: 2 Reduced ferredoxin + Acetyl-CoA + CO2 + 2 H+ <=> 2 Oxidized ferredoxin + Pyruvate + CoA (R01196, EC 1.2.7.1, 1.2.7.11). Catalysed by 2-oxoglutarate/2-oxoacid ferredoxin oxidoreductase subunit alpha: Theba_0479, Theba_1076, Theba_1379; 2-oxoglutarate/2-oxoacid ferredoxin oxidoreductase subunit beta: Theba_0840, Theba_1075, Theba_1380; pyruvate-ferredoxin/flavodoxin oxidoreductase: Theba_1954. Alternatively: Pyruvate + CoA + Oxidized flavodoxin <=> Acetyl-CoA + CO2 + Reduced flavodoxin (R10866, EC 1.2.8.1). Catalysed by pyruvate-ferredoxin/flavodoxin oxidoreductase: Theba_1954.
(4) Enzyme N6-(dihydrolipoyl)lysine <=> Enzyme N6-(lipoyl)lysine. Enzyme N6-(dihydrolipoyl)lysine + NAD+ <=> Enzyme N6-(lipoyl)lysine + NADH + H+ (R07618, EC 1.8.1.4). Catalysed by dihydrolipoyl dehydrogenase: Theba_0608.

Glycogen biosynthesis, glucose-1P => glycogen/starch (module M00854, complete in this genome):
(1) D-Glucose 1-phosphate <=> UDP-glucose. UTP + D-Glucose 1-phosphate <=> Diphosphate + UDP-glucose (R00289, EC 2.7.7.9). Catalysed by UTP---glucose-1-phosphate uridylyltransferase: Theba_1096.
(2) UDP-glucose <=> Amylose. Reaction R00292. No gene is listed for this step.
(3) From the substrate of step 1: D-Glucose 1-phosphate <=> ADP-glucose. ATP + D-Glucose 1-phosphate <=> Diphosphate + ADP-glucose (R00948, EC 2.7.7.27). Catalysed by glucose-1-phosphate adenylyltransferase: Theba_1339, Theba_1340.
(4) ADP-glucose <=> Amylose. ADP-glucose + Amylose <=> ADP + Amylose (R02421, EC 2.4.1.21). Catalysed by starch synthase: Theba_0658.
(5) Amylose <=> Starch (R02110, EC 2.4.1.18). Catalysed by 1,4-alpha-glucan branching enzyme: Theba_1457.

Proline biosynthesis, glutamate => proline (module M00015, complete in this genome):
(1) L-Glutamate <=> L-Glutamyl 5-phosphate. ATP + L-Glutamate <=> ADP + L-Glutamyl 5-phosphate (R00239, EC 2.7.2.11). Catalysed by glutamate 5-kinase: Theba_0041.
(2) L-Glutamyl 5-phosphate <=> L-Glutamate 5-semialdehyde. L-Glutamate 5-semialdehyde + Orthophosphate + NADP+ <=> L-Glutamyl 5-phosphate + NADPH + H+ (R03313, EC 1.2.1.41). Catalysed by glutamate-5-semialdehyde dehydrogenase: Theba_0040.
(3) L-Glutamate 5-semialdehyde <=> (S)-1-Pyrroline-5-carboxylate. L-Glutamate 5-semialdehyde <=> (S)-1-Pyrroline-5-carboxylate + H2O (R03314). Non-enzymatic.
(4) (S)-1-Pyrroline-5-carboxylate <=> L-Proline. L-Proline + NADP+ <=> (S)-1-Pyrroline-5-carboxylate + NADPH + H+ (R01251, EC 1.5.1.2). Catalysed by pyrroline-5-carboxylate reductase: Theba_0039.

Cysteine biosynthesis, serine => cysteine (module M00021, complete in this genome):
(1) L-Serine <=> O-Acetyl-L-serine. L-Serine + Acetyl-CoA <=> O-Acetyl-L-serine + CoA (R00586, EC 2.3.1.30). Catalysed by serine O-acetyltransferase: Theba_0248, Theba_1127.
(2) O-Acetyl-L-serine + Hydrogen sulfide <=> L-Cysteine. O-Acetyl-L-serine + Hydrogen sulfide <=> L-Cysteine + Acetate (R00897, EC 2.5.1.47). Catalysed by cysteine synthase: Theba_2698.

UDP-Gal biosynthesis, Gal => UDP-Gal (module M00554, complete in this genome):
(1) alpha-D-Galactose <=> alpha-D-Galactose 1-phosphate. ATP + alpha-D-Galactose <=> ADP + alpha-D-Galactose 1-phosphate (R01092, EC 2.7.1.6). Catalysed by galactokinase: Theba_1527.
(2) alpha-D-Galactose 1-phosphate <=> UDP-alpha-D-galactose. UDP-glucose + alpha-D-Galactose 1-phosphate <=> D-Glucose 1-phosphate + UDP-alpha-D-galactose (R00955, EC 2.7.7.12). Catalysed by UDPglucose--hexose-1-phosphate uridylyltransferase: Theba_0659.

Phosphate acetyltransferase-acetate kinase pathway, acetyl-CoA => acetate (module M00579, complete in this genome):
(1) Acetyl-CoA <=> Acetyl phosphate. Acetyl-CoA + Orthophosphate <=> CoA + Acetyl phosphate (R00230, EC 2.3.1.8). Catalysed by phosphate acetyltransferase: Theba_1375; putative phosphotransacetylase: Theba_0782.
(2) Acetyl phosphate <=> Acetate. ATP + Acetate <=> ADP + Acetyl phosphate (R00315, EC 2.7.2.1). Catalysed by acetate kinase: Theba_0428.

Lipoic acid biosynthesis, plants and bacteria, octanoyl-ACP => dihydrolipoyl-E2/H (module M00881, complete in this genome):
(1) Octanoyl-[acp] <=> [Lipoyl-carrier protein E2]-N6-octanoyl-L-lysine. Reaction R12427. No gene is listed for this step.
(2) [Lipoyl-carrier protein E2]-N6-octanoyl-L-lysine <=> Enzyme N6-(dihydrolipoyl)lysine. [Lipoyl-carrier protein E2]-N6-octanoyl-L-lysine + [Fe-S] cluster scaffold protein carrying a [4Fe-4S]2+ cluster + 2 S-Adenosyl-L-methionine + 2 Reduced [2Fe-2S] ferredoxin + 8 H+ <=> Enzyme N6-(dihydrolipoyl)lysine + [Fe-S] cluster scaffold protein + 2 Hydrogen sulfide + 4 Fe2+ + 2 L-Methionine + 2 5'-Deoxyadenosine + 2 Oxidized [2Fe-2S] ferredoxin (R12423, EC 2.8.1.8). Catalysed by lipoyl synthase: Theba_2508.
(3) From the substrate of step 1: Octanoyl-[acp] <=> [Glycine cleavage system H]-N6-octanoyl-L-lysine. Reaction R12428. No gene is listed for this step.
(4) [Glycine cleavage system H]-N6-octanoyl-L-lysine <=> Dihydrolipoylprotein. [Glycine cleavage system H]-N6-octanoyl-L-lysine + [Fe-S] cluster scaffold protein carrying a [4Fe-4S]2+ cluster + 2 S-Adenosyl-L-methionine + 2 Reduced [2Fe-2S] ferredoxin + 8 H+ <=> Dihydrolipoylprotein + [Fe-S] cluster scaffold protein + 2 Hydrogen sulfide + 4 Fe2+ + 2 L-Methionine + 2 5'-Deoxyadenosine + 2 Oxidized [2Fe-2S] ferredoxin (R12424, EC 2.8.1.8). Catalysed by lipoyl synthase: Theba_2508.

GDP-L-Fuc biosynthesis, GDP-Man => GDP-L-Fuc (module M01016, complete in this genome):
(1) GDP-mannose <=> GDP-4-dehydro-6-deoxy-D-mannose. GDP-mannose <=> GDP-4-dehydro-6-deoxy-D-mannose + H2O (R00888, EC 4.2.1.47). Catalysed by GDPmannose 4,6-dehydratase: Theba_1169.
(2) GDP-4-dehydro-6-deoxy-D-mannose <=> GDP-L-fucose. GDP-L-fucose + NADP+ <=> GDP-4-dehydro-6-deoxy-D-mannose + NADPH + H+ (R05692, EC 1.1.1.271). Catalysed by GDP-L-fucose synthase: Theba_1171.

Tetrahydrofolate biosynthesis, GTP => THF (module M00126, partly present):
(1) GTP <=> Formamidopyrimidine nucleoside triphosphate. GTP + H2O <=> Formamidopyrimidine nucleoside triphosphate (R00428, EC 3.5.4.16). Catalysed by GTP cyclohydrolase IB: Theba_0292.
(2) Formamidopyrimidine nucleoside triphosphate <=> 2,5-Diaminopyrimidine nucleoside triphosphate. Formamidopyrimidine nucleoside triphosphate + H2O <=> 2,5-Diaminopyrimidine nucleoside triphosphate + Formate (R05046, EC 3.5.4.16). Catalysed by GTP cyclohydrolase IB: Theba_0292.
(3) 2,5-Diaminopyrimidine nucleoside triphosphate <=> 2,5-Diamino-6-(5'-triphosphoryl-3',4'-trihydroxy-2'-oxopentyl)-amino-4-oxopyrimidine (R05048, EC 3.5.4.16). Catalysed by GTP cyclohydrolase IB: Theba_0292.
(4) 2,5-Diamino-6-(5'-triphosphoryl-3',4'-trihydroxy-2'-oxopentyl)-amino-4-oxopyrimidine <=> 7,8-Dihydroneopterin 3'-triphosphate. 7,8-Dihydroneopterin 3'-triphosphate + H2O <=> 2,5-Diamino-6-(5'-triphosphoryl-3',4'-trihydroxy-2'-oxopentyl)-amino-4-oxopyrimidine (R04639, EC 3.5.4.16). Catalysed by GTP cyclohydrolase IB: Theba_0292.
(5) 7,8-Dihydroneopterin 3'-triphosphate <=> Dihydroneopterin phosphate. Reaction R04638. No gene is listed for this step.
(6) Dihydroneopterin phosphate <=> 7,8-Dihydroneopterin. Reaction R04621. No gene is listed for this step.
  Alternative to steps 5-6: 7,8-Dihydroneopterin 3'-triphosphate <=> 7,8-Dihydroneopterin. 7,8-Dihydroneopterin 3'-triphosphate + 3 H2O <=> 7,8-Dihydroneopterin + 3 Orthophosphate (R04620, EC 3.1.3.1). Catalysed by alkaline phosphatase: Theba_1678, Theba_1745.
(7) 7,8-Dihydroneopterin <=> 6-(Hydroxymethyl)-7,8-dihydropterin. Reaction R03504. No gene is listed for this step.
(8) 6-(Hydroxymethyl)-7,8-dihydropterin <=> 6-Hydroxymethyl-7,8-dihydropterin diphosphate. ATP + 6-(Hydroxymethyl)-7,8-dihydropterin <=> AMP + 6-Hydroxymethyl-7,8-dihydropterin diphosphate (R03503, EC 2.7.6.3). Catalysed by 2-amino-4-hydroxy-6-hydroxymethyldihydropteridine diphosphokinase: Theba_0563.
(9) From the product of step 7: 6-(Hydroxymethyl)-7,8-dihydropterin <=> Dihydropteroate. 6-(Hydroxymethyl)-7,8-dihydropterin + 4-Aminobenzoate <=> Dihydropteroate + H2O (R03066, EC 2.5.1.15). Catalysed by dihydropteroate synthase: Theba_0816.
(10) From the product of step 8: 6-Hydroxymethyl-7,8-dihydropterin diphosphate <=> Dihydropteroate. 6-Hydroxymethyl-7,8-dihydropterin diphosphate + 4-Aminobenzoate <=> Diphosphate + Dihydropteroate (R03067, EC 2.5.1.15). Catalysed by dihydropteroate synthase: Theba_0816.
(11) Dihydropteroate <=> Dihydrofolate. ATP + Dihydropteroate + L-Glutamate <=> ADP + Orthophosphate + Dihydrofolate (R02237, EC 6.3.2.12, 6.3.2.17). Catalysed by dihydrofolate synthase / folylpolyglutamate synthase: Theba_0984.
(12) Dihydrofolate <=> Tetrahydrofolate. Tetrahydrofolate + NAD+ <=> Dihydrofolate + NADH + H+ (R00936, EC 1.5.1.3). Catalysed by dihydrofolate reductase: Theba_0026. Alternatively: Tetrahydrofolate + NADP+ <=> Dihydrofolate + NADPH + H+ (R00939, EC 1.5.1.3). Catalysed by dihydrofolate reductase: Theba_0026.

Lysine biosynthesis, acetyl-DAP pathway, aspartate => lysine (module M00525, partly present):
(1) L-Aspartate <=> 4-Phospho-L-aspartate. Reaction R00480 (Theba_1106, Theba_0159, Theba_0166), as in step 1 of module M00018.
(2) 4-Phospho-L-aspartate <=> L-Aspartate 4-semialdehyde. Reaction R02291 (Theba_1101), as in step 2 of module M00018.
(3) L-Aspartate 4-semialdehyde <=> (2S,4S)-4-Hydroxy-2,3,4,5-tetrahydrodipicolinate. L-Aspartate 4-semialdehyde + Pyruvate <=> (2S,4S)-4-Hydroxy-2,3,4,5-tetrahydrodipicolinate + H2O (R10147, EC 4.3.3.7). Catalysed by 4-hydroxy-tetrahydrodipicolinate synthase: Theba_1103, Theba_2361.
(4) (2S,4S)-4-Hydroxy-2,3,4,5-tetrahydrodipicolinate <=> 2,3,4,5-Tetrahydrodipicolinate. 2,3,4,5-Tetrahydrodipicolinate + NAD+ + H2O <=> (2S,4S)-4-Hydroxy-2,3,4,5-tetrahydrodipicolinate + NADH + H+ (R04198, EC 1.17.1.8). Catalysed by 4-hydroxy-tetrahydrodipicolinate reductase: Theba_1104. Alternatively: 2,3,4,5-Tetrahydrodipicolinate + NADP+ + H2O <=> (2S,4S)-4-Hydroxy-2,3,4,5-tetrahydrodipicolinate + NADPH + H+ (R04199, EC 1.17.1.8). Catalysed by 4-hydroxy-tetrahydrodipicolinate reductase: Theba_1104.
(5) 2,3,4,5-Tetrahydrodipicolinate <=> N-Acetyl-L-2-amino-6-oxopimelate. 2,3,4,5-Tetrahydrodipicolinate + Acetyl-CoA + H2O <=> N-Acetyl-L-2-amino-6-oxopimelate + CoA (R04364, EC 2.3.1.89). Catalysed by tetrahydrodipicolinate N-acetyltransferase: Theba_1105.
(6) N-Acetyl-L-2-amino-6-oxopimelate <=> N6-Acetyl-LL-2,6-diaminoheptanedioate. Reaction R04467. No gene is listed for this step.
(7) N6-Acetyl-LL-2,6-diaminoheptanedioate <=> LL-2,6-Diaminoheptanedioate. N6-Acetyl-LL-2,6-diaminoheptanedioate + H2O <=> Acetate + LL-2,6-Diaminoheptanedioate (R02733, EC 3.5.1.47). Catalysed by N-acetyldiaminopimelate deacetylase: Theba_1365.
(8) LL-2,6-Diaminoheptanedioate <=> meso-2,6-Diaminoheptanedioate (R02735, EC 5.1.1.7). Catalysed by diaminopimelate epimerase: Theba_1102.
(9) meso-2,6-Diaminoheptanedioate <=> L-Lysine. meso-2,6-Diaminoheptanedioate <=> L-Lysine + CO2 (R00451, EC 4.1.1.20). Catalysed by diaminopimelate decarboxylase: Theba_1108.

Lysine biosynthesis, succinyl-DAP pathway, aspartate => lysine (module M00016, partly present):
(1) L-Aspartate <=> 4-Phospho-L-aspartate. Reaction R00480 (Theba_1106, Theba_0159, Theba_0166), as in step 1 of module M00018.
(2) 4-Phospho-L-aspartate <=> L-Aspartate 4-semialdehyde. Reaction R02291 (Theba_1101), as in step 2 of module M00018.
(3) L-Aspartate 4-semialdehyde <=> (2S,4S)-4-Hydroxy-2,3,4,5-tetrahydrodipicolinate. Reaction R10147 (Theba_1103, Theba_2361), as in step 3 of module M00525.
(4) (2S,4S)-4-Hydroxy-2,3,4,5-tetrahydrodipicolinate <=> 2,3,4,5-Tetrahydrodipicolinate. Reaction R04198 (Theba_1104), as in step 4 of module M00525. Alternatively: Reaction R04199 (Theba_1104), as in step 4 of module M00525.
(5) 2,3,4,5-Tetrahydrodipicolinate <=> N-Succinyl-2-L-amino-6-oxoheptanedioate. Reaction R04365. No gene is listed for this step.
(6) N-Succinyl-2-L-amino-6-oxoheptanedioate <=> N-Succinyl-LL-2,6-diaminoheptanedioate. N-Succinyl-LL-2,6-diaminoheptanedioate + 2-Oxoglutarate <=> N-Succinyl-2-L-amino-6-oxoheptanedioate + L-Glutamate (R04475, EC 2.6.1.17). Catalysed by acetylornithine/N-succinyldiaminopimelate aminotransferase: Theba_1107.
(7) N-Succinyl-LL-2,6-diaminoheptanedioate <=> LL-2,6-Diaminoheptanedioate. N-Succinyl-LL-2,6-diaminoheptanedioate + H2O <=> Succinate + LL-2,6-Diaminoheptanedioate (R02734, EC 3.5.1.18). Catalysed by succinyl-diaminopimelate desuccinylase: Theba_2116, Theba_2504, Theba_2678.
(8) LL-2,6-Diaminoheptanedioate <=> meso-2,6-Diaminoheptanedioate. Reaction R02735 (Theba_1102), as in step 8 of module M00525.
(9) meso-2,6-Diaminoheptanedioate <=> L-Lysine. Reaction R00451 (Theba_1108), as in step 9 of module M00525.

Shikimate pathway, phosphoenolpyruvate + erythrose-4P => chorismate (module M00022, partly present):
(1) Phosphoenolpyruvate + D-Erythrose 4-phosphate <=> 2-Dehydro-3-deoxy-D-arabino-heptonate 7-phosphate. Phosphoenolpyruvate + D-Erythrose 4-phosphate + H2O <=> 2-Dehydro-3-deoxy-D-arabino-heptonate 7-phosphate + Orthophosphate (R01826, EC 2.5.1.54). Catalysed by 3-deoxy-7-phosphoheptulonate synthase: Theba_1825.
